One carbon pool by folate in Lacticaseibacillus rhamnosus
Subsystem of Lactobacillus rhamnosus strain Lrh16 (Tjmoutinho/Lactobacillus), a genome-scale metabolic model of Lacticaseibacillus rhamnosus. It holds 11 reactions and 7 genes.
The model file names no subsystems; reactions are grouped by the subsystem or pathway that their identifiers have in BiGG, VMH, KEGG or MetaCyc, so a group may be only a fragment of its pathway.

1. 5-methyltetrahydrofolate:NADP+ oxidoreductase, EC 1.5.1.20
   NADP + 5-Methyltetrahydrofolate <=> NADPH + H+ + 5-10-Methylenetetrahydrofolate  (cytosol)
   Genes: 47715_._166_._peg_._1790

2. 5,10-methylenetetrahydrofolate:NADP+ oxidoreductase, EC 1.5.1.5
   NADP + 5-10-Methylenetetrahydrofolate <=> NADPH + 5-10-Methenyltetrahydrofolate  (cytosol)
   Genes: 47715_._166_._peg_._2243 and 47715_._166_._peg_._2243

3. 5,10-Methenyltetrahydrofolate 5-hydrolase(decyclizing), EC 3.5.4.9
   H2O + 5-10-Methenyltetrahydrofolate <=> H+ + 10-Formyltetrahydrofolate  (cytosol)
   Genes: 47715_._166_._peg_._801 or (47715_._166_._peg_._2243 and 47715_._166_._peg_._2243)

4. Formate:tetrahydrofolate ligase (ADP-forming), EC 6.3.4.3
   ATP + Formate + Tetrahydrofolate <=> ADP + Phosphate + 10-Formyltetrahydrofolate  (cytosol)
   Genes: 47715_._166_._peg_._801

5. rxn03005, EC 2.1.2.2
   2 H+ + Tetrahydrofolate + N-Formyl-GAR <=> H2O + 5-10-Methenyltetrahydrofolate + GAR  (cytosol)
   Genes: 47715_._166_._peg_._2884

6. S-Aminomethyldihydrolipoylprotein:(6S)-tetrahydrofolate aminomethyltransferase (ammonia-forming), EC 2.1.2.10
   H2O + 5-10-Methenyltetrahydrofolate <=> H+ + 5-Formyltetrahydrofolate  (cytosol)
   Genes: 47715_._166_._peg_._2884

7. 5-Formyltetrahydrofolate:L-glutamate N-formiminotransferase, EC 2.1.2.5
   L-Glutamate + 5-Formyltetrahydrofolate <=> H+ + Tetrahydrofolate + N-Formyl-L-glutamate  (cytosol)
   Genes: 47715_._166_._peg_._2230

8. 5,6,7,8-Tetrahydrofolate:NADP+ oxidoreductase, EC 1.5.1.3
   NADP + Tetrahydrofolate <=> NADPH + H+ + Dihydrofolate  (cytosol)
   Genes: 47715_._166_._peg_._386

9. Dihydrofolate:NADP+ oxidoreductase, EC 1.5.1.3
   NADP + Dihydrofolate <=> NADPH + H+ + Folate  (cytosol)
   Genes: 47715_._166_._peg_._386

10. 5-Formyltetrahydrofolate cyclo-ligase (ADP-forming), EC 6.3.3.2
   ATP + 5-Formyltetrahydrofolate => ADP + Phosphate + 5-10-Methenyltetrahydrofolate  (cytosol)
   Genes: 47715_._166_._peg_._2148

11. 5-methyltetrahydrofolate:NAD+ oxidoreductase, EC 1.5.1.20
   NAD + 5-Methyltetrahydrofolate <=> NADH + H+ + 5-10-Methylenetetrahydrofolate  (cytosol)
   Genes: 47715_._166_._peg_._1790

Genes: 47715_._166_._peg_._1790, 47715_._166_._peg_._2243, 47715_._166_._peg_._2230, 47715_._166_._peg_._801, 47715_._166_._peg_._2148, 47715_._166_._peg_._2884, 47715_._166_._peg_._386